Citric acid cycle in Escherichia coli O104 H4 str Ec11 5604
Subsystem of AGORA2 Escherichia coli O104 H4 str Ec11 5604, a genome-scale metabolic model of Escherichia coli O104 H4 str Ec11 5604, version 2.01. It holds 26 reactions and 38 genes.

reaction | equation | compartment | EC | gene rule | PMID
aconitase (half-reaction A, Citrate hydro-lyase) | Citrate ⇌ cis-Aconitate + H2O | cytosol | 4.2.1.3 | BAE70_RS19045 or (BAE70_RS00250 and BAE70_RS00250) | -
aconitase (half-reaction B, Isocitrate hydro-lyase) | cis-Aconitate + H2O ⇌ Isocitrate | cytosol | 4.2.1.3 | BAE70_RS19045 or (BAE70_RS00250 and BAE70_RS00250) | -
isocitrate dehydrogenase NAD irreversible | Isocitrate + NAD+ → 2-Oxoglutarate + CO2 + NADH | cytosol | - | - | -
2-oxoglutarate dehydrogenase | 2-Oxoglutarate + H+ + Thiamine diphosphate → 3-Carboxy-1-hydroxypropyl-ThPP + CO2 | cytosol | 1.2.4.2 | 1240766.3.3792_13.peg or 1240766.3.4418_11.peg or 1240766.3.4419_12.peg | -
3-Carboxy-1-hydroxypropyl-ThPP:lipoamide | 3-Carboxy-1-hydroxypropyl-ThPP + lipoamide ⇌ S-Succinyldihydrolipoamide + Thiamine diphosphate | cytosol | 1.2.4.2 | 1240766.3.3792_13.peg or 1240766.3.4418_11.peg or 1240766.3.4419_12.peg | -
Isocitrate Dehydrogenase (NADP) | Isocitrate + NADP+ → 2-Oxoglutarate + CO2 + NADPH | cytosol | 1.1.1.42 | 1240766.3.5081_7.peg | -
Isocitrate lyase | Isocitrate → glyoxylate + Succinate | cytosol | 4.1.3.1 | 1240766.3.3223_41.peg | -
succinate dehydrogenase | FAD + Succinate → FADH2 + Fumarate | cytosol | - | - | -
fumarate reductase | Fumarate + Menaquinol 8 → Menaquinone 8 + Succinate | cytosol | 1.3.99.1 | 1240766.3.3395_26.peg or 1240766.3.3396_24.peg | -
Malate dehydrogenase (menaquinone 8 as acceptor) | L-malate + Menaquinone 8 → Menaquinol 8 + Oxaloacetate | cytosol | 1.1.5.4 | 1240766.3.1149_40.peg | -
Malate Dehydrogenase | L-malate + NAD+ ⇌ H+ + NADH + Oxaloacetate | cytosol | 1.1.1.299, 1.1.1.37 | 1240766.3.2325_38.peg or 1240766.3.4549_38.peg | -
ITP oxaloacetate carboxy lyase adding ITP phosphoenolpyruvate forming, irreversible | ITP(3-) + Oxaloacetate → CO2 + IDP(3-) + Phosphoenolpyruvate | cytosol | - | BAE70_RS13870 or WP_000050117.1 | -
Oxaloacetate synthase, reversible | Citrate + CoA + H+ ⇌ Acetyl-CoA + H2O + Oxaloacetate | cytosol | 2.3.3.1, 2.3.3.3, 4.1.3.7 | 1240766.3.4412.peg | -
phosphoenolpyruvate carboxykinase | ATP + Oxaloacetate → ADP + CO2 + Phosphoenolpyruvate | cytosol | 4.1.1.49 | BAE70_RS12435 | -
succinate dehydrogenase (irreversible) (menaquinone8) | Menaquinone 8 + Succinate → Fumarate + Menaquinol 8 | cytosol | - | 1240766.3.4414_29.peg or 1240766.3.4415_33.peg | -
fumarate reductase | 2-Demethylmenaquinol 8 + Fumarate → 2-Demethylmenaquinone 8 + Succinate | cytosol | 1.3.99.1 | 1240766.3.3395_26.peg or 1240766.3.3396_24.peg | -
succinate dehydrogenase (irreversible) | Ubiquinone-8 + Succinate → Fumarate + Ubiquinol-8 | cytosol | 1.3.5.2 | 1240766.3.4414_29.peg or 1240766.3.4415_33.peg | -
fumarate reductase | Fumarate + Ubiquinol-8 → Ubiquinone-8 + Succinate | cytosol | 1.3.99.1 | - | -
succinyl-CoA synthetase (ADP-forming) | ATP + CoA + Succinate ⇌ ADP + phosphate + Succinyl-CoA | cytosol | 6.2.1.5 | 1240766.3.4420_21.peg or 1240766.3.4421_20.peg | -
succinyl-CoA:enzyme N6-(dihydrolipoyl)lysine S-succinyltransferase, irreversible | dihydrolipoamide + Succinyl-CoA → S-Succinyldihydrolipoamide + CoA | cytosol | - | 1240766.3.3792_13.peg or 1240766.3.4418_11.peg or 1240766.3.4419_12.peg | -
Fumarase | Fumarate + H2O ⇌ L-malate | cytosol | 4.2.1.2 | 1240766.3.3340_34.peg or 1240766.3.3381_36.peg or 1240766.3.392_36.peg or 1240766.3.393_34.peg | -
(S)-Malate:FAD oxidoreductase, irreversible | FAD + L-malate → FADH2 + Oxaloacetate | cytosol | - | WP_000758086.1 or BAE70_RS05845 | -
Malate dehydrogenase (ubiquinone 8 as acceptor) | L-malate + Ubiquinone-8 → Oxaloacetate + Ubiquinol-8 | cytosol | 1.1.5.4 | 1240766.3.1149_40.peg | -
malic enzyme (NAD) | L-malate + NAD+ → CO2 + NADH + Pyruvate | cytosol | 1.1.1.38 | BAE70_RS01130 or WP_000433475.1 | -
Citrate Lyase | Citrate → Acetate + Oxaloacetate | cytosol | 4.1.3.6 | BAE70_RS21560 or BAE70_RS21555 or BAE70_RS21565 | -
succinate dehyrdogenase | FADH2 + Ubiquinone-8 ⇌ FAD + Ubiquinol-8 | cytosol | 1.3.99.1 | ((BAE70_RS22085 or BAE70_RS17045) and (WP_000775540.1 or BAE70_RS22080 or BAE70_RS17050)) or BAE70_RS22070 or BAE70_RS22075 | -